A KEGG organism pathway
Organism: Cloacibacillus porcorum (Prokaryotes > Bacteria > Synergistota > Cloacibacillus)
Genes are placed on KEGG's reference pathway by orthology. The organism may not use every step.

[Reaction sequence 1]
1. Pyruvate => (S)-2-Acetolactate. (S)-2-Acetolactate + CO2 <=> 2 Pyruvate (R00226, EC 2.2.1.6). Catalysed by acetolactate synthase I/II/III large subunit: BED41_00950, BED41_01055, BED41_01570, BED41_01795; acetolactate synthase I/III small subunit: BED41_01045.
2. (S)-2-Acetolactate <=> 3-Hydroxy-3-methyl-2-oxobutanoic acid (R05071, EC 1.1.1.86). Catalysed by ketol-acid reductoisomerase: BED41_01050.
3. 3-Hydroxy-3-methyl-2-oxobutanoic acid => (R)-2,3-Dihydroxy-3-methylbutanoate. (R)-2,3-Dihydroxy-3-methylbutanoate + NADP+ <=> 3-Hydroxy-3-methyl-2-oxobutanoic acid + NADPH + H+ (R04440, EC 1.1.1.86). Catalysed by ketol-acid reductoisomerase: BED41_01050.
* Alternative to steps 2-3: (S)-2-Acetolactate => (R)-2,3-Dihydroxy-3-methylbutanoate. (R)-2,3-Dihydroxy-3-methylbutanoate + NADP+ <=> (S)-2-Acetolactate + NADPH + H+ (R04439, EC 1.1.1.86). Catalysed by ketol-acid reductoisomerase: BED41_01050.
4. (R)-2,3-Dihydroxy-3-methylbutanoate => 3-Methyl-2-oxobutanoic acid. (R)-2,3-Dihydroxy-3-methylbutanoate <=> 3-Methyl-2-oxobutanoic acid + H2O (R04441, EC 4.2.1.9). Catalysed by dihydroxy-acid dehydratase: BED41_01060, BED41_03015, BED41_03265, BED41_03915, BED41_12180.
5. 3-Methyl-2-oxobutanoic acid <=> L-Valine. L-Valine + 2-Oxoglutarate <=> 3-Methyl-2-oxobutanoic acid + L-Glutamate (R01214, EC 2.6.1.42). Catalysed by branched-chain amino acid aminotransferase: BED41_03640, BED41_07885, BED41_11505.
6. New starting compound: 2-Oxobutanoate => (S)-2-Aceto-2-hydroxybutanoate. Pyruvate + 2-Oxobutanoate <=> (S)-2-Aceto-2-hydroxybutanoate + CO2 (R08648, EC 2.2.1.6). Catalysed by acetolactate synthase I/II/III large subunit: BED41_00950, BED41_01055, BED41_01570, BED41_01795; acetolactate synthase I/III small subunit: BED41_01045.
7. (S)-2-Aceto-2-hydroxybutanoate <=> (R)-3-Hydroxy-3-methyl-2-oxopentanoate (R05069, EC 1.1.1.86). Catalysed by ketol-acid reductoisomerase: BED41_01050.
8. (R)-3-Hydroxy-3-methyl-2-oxopentanoate => (R)-2,3-Dihydroxy-3-methylpentanoate. (R)-2,3-Dihydroxy-3-methylpentanoate + NADP+ <=> (R)-3-Hydroxy-3-methyl-2-oxopentanoate + NADPH + H+ (R05068, EC 1.1.1.86). Catalysed by ketol-acid reductoisomerase: BED41_01050.
9. (R)-2,3-Dihydroxy-3-methylpentanoate => (S)-3-Methyl-2-oxopentanoic acid. (R)-2,3-Dihydroxy-3-methylpentanoate <=> (S)-3-Methyl-2-oxopentanoic acid + H2O (R05070, EC 4.2.1.9). Catalysed by dihydroxy-acid dehydratase: BED41_01060, BED41_03015, BED41_03265, BED41_03915, BED41_12180.
10. (S)-3-Methyl-2-oxopentanoic acid <=> L-Isoleucine. L-Isoleucine + 2-Oxoglutarate <=> (S)-3-Methyl-2-oxopentanoic acid + L-Glutamate (R02199, EC 2.6.1.42). Catalysed by branched-chain amino acid aminotransferase: BED41_03640, BED41_07885, BED41_11505.

[Reaction sequence 2]
1. Glycerone phosphate <=> D-Glyceraldehyde 3-phosphate. D-Glyceraldehyde 3-phosphate <=> Glycerone phosphate (R01015, EC 5.3.1.1). Catalysed by triosephosphate isomerase (TIM): BED41_07660.
2. D-Glyceraldehyde 3-phosphate <=> 3-Phospho-D-glyceroyl phosphate. D-Glyceraldehyde 3-phosphate + Orthophosphate + NAD+ <=> 3-Phospho-D-glyceroyl phosphate + NADH + H+ (R01061, EC 1.2.1.12). Catalysed by glyceraldehyde 3-phosphate dehydrogenase (phosphorylating): BED41_07650.
3. 3-Phospho-D-glyceroyl phosphate <=> 3-Phospho-D-glycerate. ATP + 3-Phospho-D-glycerate <=> ADP + 3-Phospho-D-glyceroyl phosphate (R01512, EC 2.7.2.3). Catalysed by phosphoglycerate kinase: BED41_07655.
4. 3-Phospho-D-glycerate <=> 2-Phospho-D-glycerate. 2-Phospho-D-glycerate <=> 3-Phospho-D-glycerate (R01518, EC 5.4.2.11). Catalysed by 2,3-bisphosphoglycerate-dependent phosphoglycerate mutase: gpmA (BED41_13715).
5. 2-Phospho-D-glycerate <=> Phosphoenolpyruvate. 2-Phospho-D-glycerate <=> Phosphoenolpyruvate + H2O (R00658, EC 4.2.1.11). Catalysed by enolase 1/2/3: BED41_05860.
6. Phosphoenolpyruvate => Pyruvate. ATP + Pyruvate <=> ADP + Phosphoenolpyruvate (R00200, EC 2.7.1.40). Catalysed by pyruvate kinase: BED41_06595.

[Reaction sequence 3]
1. L-Aspartate => 4-Phospho-L-aspartate. ATP + L-Aspartate <=> ADP + 4-Phospho-L-aspartate (R00480, EC 2.7.2.4). Catalysed by aspartate kinase: BED41_07035.
2. 4-Phospho-L-aspartate => L-Aspartate 4-semialdehyde. L-Aspartate 4-semialdehyde + Orthophosphate + NADP+ <=> 4-Phospho-L-aspartate + NADPH + H+ (R02291, EC 1.2.1.11). Catalysed by aspartate-semialdehyde dehydrogenase: BED41_07040.
3. L-Aspartate 4-semialdehyde => L-Homoserine. L-Homoserine + NAD+ <=> L-Aspartate 4-semialdehyde + NADH + H+ (R01773, EC 1.1.1.3). Catalysed by homoserine dehydrogenase: BED41_00710, BED41_00780, BED41_11900. Alternatively: L-Homoserine + NADP+ <=> L-Aspartate 4-semialdehyde + NADPH + H+ (R01775, EC 1.1.1.3). Catalysed by homoserine dehydrogenase: BED41_00710, BED41_00780, BED41_11900.
4. L-Homoserine => O-Phospho-L-homoserine. ATP + L-Homoserine <=> ADP + O-Phospho-L-homoserine (R01771, EC 2.7.1.39). Catalysed by homoserine kinase: BED41_07030.
5. O-Phospho-L-homoserine => L-Threonine. O-Phospho-L-homoserine + H2O <=> L-Threonine + Orthophosphate (R01466, EC 4.2.3.1). Catalysed by threonine synthase: BED41_07025, BED41_09160.

[Reaction sequence 4]
1. L-2-Aminoadipate => LysW-gamma-L-alpha-aminoadipate. L-2-Aminoadipate + alpha-Aminoadipate carrier protein LysW + ATP <=> LysW-gamma-L-alpha-aminoadipate + ADP + Orthophosphate (R09775, EC 6.3.2.43). Catalysed by [lysine-biosynthesis-protein LysW]---L-2-aminoadipate ligase: BED41_13050.
2. LysW-gamma-L-alpha-aminoadipate => LysW-gamma-L-alpha-aminoadipyl 6-phosphate. LysW-gamma-L-alpha-aminoadipate + ATP <=> LysW-gamma-L-alpha-aminoadipyl 6-phosphate + ADP (R09776, EC 2.7.2.17). Catalysed by [amino group carrier protein]-L-2-aminoadipate/L-glutamate 6-kinase: BED41_13060.
3. LysW-gamma-L-alpha-aminoadipyl 6-phosphate => LysW-gamma-L-alpha-aminoadipate 6-semialdehyde. LysW-gamma-L-alpha-aminoadipyl 6-phosphate + NADPH + H+ <=> LysW-gamma-L-alpha-aminoadipate 6-semialdehyde + NADP+ + Orthophosphate (R09777, EC 1.2.1.103). Catalysed by [amino group carrier protein]-6-phospho-L-2-aminoadipate/5-phospho-L-glutamate reductase: BED41_13055.
4. LysW-gamma-L-alpha-aminoadipate 6-semialdehyde => LysW-gamma-L-lysine. LysW-gamma-L-alpha-aminoadipate 6-semialdehyde + L-Glutamate <=> LysW-gamma-L-lysine + 2-Oxoglutarate (R09778, EC 2.6.1.118). Catalysed by [amino-group carrier protein]-gamma-(L-lysyl/L-ornithyl)-L-glutamate aminotransferase: BED41_13065.
5. LysW-gamma-L-lysine => L-Lysine. LysW-gamma-L-lysine + H2O <=> L-Lysine + alpha-Aminoadipate carrier protein LysW (R09779, EC 3.5.1.130). Catalysed by [amino group carrier protein]-lysine/ornithine hydrolase: BED41_13070.

[Reaction sequence 5]
1. Carbamoyl phosphate + L-Ornithine => L-Citrulline. Carbamoyl phosphate + L-Ornithine <=> Orthophosphate + L-Citrulline (R01398, EC 2.1.3.3). Catalysed by ornithine carbamoyltransferase: BED41_07960.
2. L-Citrulline + L-Aspartate => N-(L-Arginino)succinate. ATP + L-Citrulline + L-Aspartate <=> AMP + Diphosphate + N-(L-Arginino)succinate (R01954, EC 6.3.4.5). Catalysed by argininosuccinate synthase: BED41_10825.
3. N-(L-Arginino)succinate => L-Arginine + Fumarate. N-(L-Arginino)succinate <=> Fumarate + L-Arginine (R01086, EC 4.3.2.1). Catalysed by argininosuccinate lyase: BED41_14490.

[Reaction sequence 6]
1. L-Serine => O-Acetyl-L-serine. L-Serine + Acetyl-CoA <=> O-Acetyl-L-serine + CoA (R00586, EC 2.3.1.30). Catalysed by serine O-acetyltransferase: BED41_15155.
2. O-Acetyl-L-serine + Hydrogen sulfide => L-Cysteine. O-Acetyl-L-serine + Hydrogen sulfide <=> L-Cysteine + Acetate (R00897, EC 2.5.1.47). Catalysed by cysteine synthase: BED41_07230.

[Reaction sequence 7 (genes listed for only part of it)]
1. L-Aspartate => 4-Phospho-L-aspartate. Reaction R00480 (BED41_07035), as in step 1 of reaction sequence 3.
2. 4-Phospho-L-aspartate => L-Aspartate 4-semialdehyde. Reaction R02291 (BED41_07040), as in step 2 of reaction sequence 3.
3. L-Aspartate 4-semialdehyde => (2S,4S)-4-Hydroxy-2,3,4,5-tetrahydrodipicolinate. L-Aspartate 4-semialdehyde + Pyruvate <=> (2S,4S)-4-Hydroxy-2,3,4,5-tetrahydrodipicolinate + H2O (R10147, EC 4.3.3.7). Catalysed by 4-hydroxy-tetrahydrodipicolinate synthase: BED41_00355.
4. (2S,4S)-4-Hydroxy-2,3,4,5-tetrahydrodipicolinate => 2,3,4,5-Tetrahydrodipicolinate. 2,3,4,5-Tetrahydrodipicolinate + NAD+ + H2O <=> (2S,4S)-4-Hydroxy-2,3,4,5-tetrahydrodipicolinate + NADH + H+ (R04198, EC 1.17.1.8). Catalysed by 4-hydroxy-tetrahydrodipicolinate reductase: BED41_02860. Alternatively: 2,3,4,5-Tetrahydrodipicolinate + NADP+ + H2O <=> (2S,4S)-4-Hydroxy-2,3,4,5-tetrahydrodipicolinate + NADPH + H+ (R04199, EC 1.17.1.8). Catalysed by 4-hydroxy-tetrahydrodipicolinate reductase: BED41_02860.
5. 2,3,4,5-Tetrahydrodipicolinate => N-Succinyl-2-L-amino-6-oxoheptanedioate. Reaction R04365. No gene is listed for this step.
6. N-Succinyl-2-L-amino-6-oxoheptanedioate => N-Succinyl-LL-2,6-diaminoheptanedioate. Reaction R04475. No gene is listed for this step.
7. N-Succinyl-LL-2,6-diaminoheptanedioate => LL-2,6-Diaminoheptanedioate. N-Succinyl-LL-2,6-diaminoheptanedioate + H2O <=> Succinate + LL-2,6-Diaminoheptanedioate (R02734, EC 3.5.1.18). Catalysed by succinyl-diaminopimelate desuccinylase: BED41_00405, BED41_03570, BED41_04385, BED41_13915, BED41_14320.
8. LL-2,6-Diaminoheptanedioate <=> meso-2,6-Diaminoheptanedioate (R02735, EC 5.1.1.7). Catalysed by diaminopimelate epimerase: BED41_09120, BED41_12445.
9. meso-2,6-Diaminoheptanedioate => L-Lysine. meso-2,6-Diaminoheptanedioate <=> L-Lysine + CO2 (R00451, EC 4.1.1.20). Catalysed by diaminopimelate decarboxylase: BED41_07390.

[Reaction sequence 8 (genes listed for only part of it)]
1. L-Aspartate => 4-Phospho-L-aspartate. Reaction R00480 (BED41_07035), as in step 1 of reaction sequence 3.
2. 4-Phospho-L-aspartate => L-Aspartate 4-semialdehyde. Reaction R02291 (BED41_07040), as in step 2 of reaction sequence 3.
3. L-Aspartate 4-semialdehyde => L-Homoserine. Reaction R01773 (BED41_00710, BED41_00780, BED41_11900), as in step 3 of reaction sequence 3. Alternatively: Reaction R01775 (BED41_00710, BED41_00780, BED41_11900), as in step 3 of reaction sequence 3.
4. L-Homoserine => O-Succinyl-L-homoserine. Succinyl-CoA + L-Homoserine <=> CoA + O-Succinyl-L-homoserine (R01777, EC 2.3.1.46). Catalysed by homoserine O-acetyltransferase/O-succinyltransferase: BED41_15495.
5. O-Succinyl-L-homoserine => L-Cystathionine. Reaction R03260. No gene is listed for this step.
6. From the product of step 3: L-Homoserine => O-Phospho-L-homoserine. Reaction R01771 (BED41_07030), as in step 4 of reaction sequence 3.
7. O-Phospho-L-homoserine => L-Cystathionine. Reaction R13363. No gene is listed for this step.
8. L-Cystathionine => L-Homocysteine. L-Cystathionine + H2O <=> L-Homocysteine + Ammonia + Pyruvate (R01286, EC 4.4.1.13). Catalysed by cysteine-S-conjugate beta-lyase: BED41_03065.
9. L-Homocysteine => L-Methionine. 5-Methyltetrahydrofolate + L-Homocysteine <=> Tetrahydrofolate + L-Methionine (R00946, EC 2.1.1.13). Catalysed by 5-methyltetrahydrofolate--homocysteine methyltransferase: BED41_02110.

[Reaction sequence 9 (genes listed for only part of it)]
1. 5-Phospho-alpha-D-ribose 1-diphosphate => 1-(5-Phospho-D-ribosyl)-ATP. 1-(5-Phospho-D-ribosyl)-ATP + Diphosphate <=> ATP + 5-Phospho-alpha-D-ribose 1-diphosphate (R01071, EC 2.4.2.17). Catalysed by ATP phosphoribosyltransferase: BED41_14805; ATP phosphoribosyltransferase regulatory subunit: BED41_14810.
2. 1-(5-Phospho-D-ribosyl)-ATP => Phosphoribosyl-AMP. 1-(5-Phospho-D-ribosyl)-ATP + H2O <=> Phosphoribosyl-AMP + Diphosphate (R04035, EC 3.6.1.31). Catalysed by phosphoribosyl-AMP cyclohydrolase / phosphoribosyl-ATP pyrophosphohydrolase: BED41_14790.
3. Phosphoribosyl-AMP => 5-(5-Phospho-D-ribosylaminoformimino)-1-(5-phosphoribosyl)-imidazole-4-carboxamide. Phosphoribosyl-AMP + H2O <=> 5-(5-Phospho-D-ribosylaminoformimino)-1-(5-phosphoribosyl)-imidazole-4-carboxamide (R04037, EC 3.5.4.19). Catalysed by phosphoribosyl-AMP cyclohydrolase / phosphoribosyl-ATP pyrophosphohydrolase: BED41_14790.
4. 5-(5-Phospho-D-ribosylaminoformimino)-1-(5-phosphoribosyl)-imidazole-4-carboxamide <=> N-(5'-Phospho-D-1'-ribulosylformimino)-5-amino-1-(5''-phospho-D-ribosyl)-4-imidazolecarboxamide (R04640, EC 5.3.1.16). Catalysed by phosphoribosylformimino-5-aminoimidazole carboxamide ribotide isomerase: BED41_14795.
5. N-(5'-Phospho-D-1'-ribulosylformimino)-5-amino-1-(5''-phospho-D-ribosyl)-4-imidazolecarboxamide => D-erythro-1-(Imidazol-4-yl)glycerol 3-phosphate. N-(5'-Phospho-D-1'-ribulosylformimino)-5-amino-1-(5''-phospho-D-ribosyl)-4-imidazolecarboxamide + L-Glutamine <=> D-erythro-1-(Imidazol-4-yl)glycerol 3-phosphate + 1-(5'-Phosphoribosyl)-5-amino-4-imidazolecarboxamide + L-Glutamate (R04558, EC 4.3.2.10). Catalysed by imidazole glycerol-phosphate synthase subunit HisF: BED41_14780; imidazole glycerol-phosphate synthase subunit HisH: BED41_14785.
6. D-erythro-1-(Imidazol-4-yl)glycerol 3-phosphate => 3-(Imidazol-4-yl)-2-oxopropyl phosphate. D-erythro-1-(Imidazol-4-yl)glycerol 3-phosphate <=> 3-(Imidazol-4-yl)-2-oxopropyl phosphate + H2O (R03457, EC 4.2.1.19). Catalysed by imidazoleglycerol-phosphate dehydratase: BED41_14800.
7. 3-(Imidazol-4-yl)-2-oxopropyl phosphate => L-Histidinol phosphate. L-Histidinol phosphate + 2-Oxoglutarate <=> 3-(Imidazol-4-yl)-2-oxopropyl phosphate + L-Glutamate (R03243, EC 2.6.1.9). Catalysed by histidinol-phosphate aminotransferase: BED41_14820.
8. L-Histidinol phosphate => L-Histidinol. Reaction R03013. No gene is listed for this step.
9. L-Histidinol => L-Histidinal. Reaction R03012. No gene is listed for this step.
10. L-Histidinal => L-Histidine. Reaction R01163. No gene is listed for this step.

[Reaction sequence 10 (genes listed for only part of it)]
1. Chorismate => Anthranilate. Reaction R00985 or R00986. No gene is listed for this step.
2. Anthranilate => N-(5-Phospho-D-ribosyl)anthranilate. N-(5-Phospho-D-ribosyl)anthranilate + Diphosphate <=> Anthranilate + 5-Phospho-alpha-D-ribose 1-diphosphate (R01073, EC 2.4.2.18). Catalysed by anthranilate phosphoribosyltransferase: BED41_09145.
3. N-(5-Phospho-D-ribosyl)anthranilate <=> 1-(2-Carboxyphenylamino)-1-deoxy-D-ribulose 5-phosphate (R03509, EC 5.3.1.24). Catalysed by phosphoribosylanthranilate isomerase: BED41_09135.
4. 1-(2-Carboxyphenylamino)-1-deoxy-D-ribulose 5-phosphate => Indoleglycerol phosphate. 1-(2-Carboxyphenylamino)-1-deoxy-D-ribulose 5-phosphate <=> Indoleglycerol phosphate + CO2 + H2O (R03508, EC 4.1.1.48). Catalysed by indole-3-glycerol phosphate synthase: BED41_09140.
5. Indoleglycerol phosphate => L-Tryptophan. L-Serine + Indoleglycerol phosphate <=> L-Tryptophan + D-Glyceraldehyde 3-phosphate + H2O (R02722, EC 4.2.1.20). Catalysed by tryptophan synthase alpha chain: BED41_09125; tryptophan synthase beta chain: BED41_07155, BED41_09130.

[Reaction sequence 11 (genes listed for only part of it)]
1. D-Fructose 6-phosphate + D-Glyceraldehyde 3-phosphate <=> D-Erythrose 4-phosphate + D-Xylulose 5-phosphate (R01067, EC 2.2.1.1). Catalysed by transketolase: BED41_08590, BED41_08595, BED41_13150.
2. D-Erythrose 4-phosphate + D-Fructose 6-phosphate <=> Sedoheptulose 7-phosphate + D-Glyceraldehyde 3-phosphate. Sedoheptulose 7-phosphate + D-Glyceraldehyde 3-phosphate <=> D-Erythrose 4-phosphate + D-Fructose 6-phosphate (R08575, EC 2.2.1.2). Catalysed by transaldolase: BED41_03240.
3. Sedoheptulose 7-phosphate + D-Glyceraldehyde 3-phosphate <=> D-Ribose 5-phosphate + D-Xylulose 5-phosphate (R01641, EC 2.2.1.1). Catalysed by transketolase: BED41_08590, BED41_08595, BED41_13150.
4. D-Xylulose 5-phosphate <=> D-Ribulose 5-phosphate. D-Ribulose 5-phosphate <=> D-Xylulose 5-phosphate (R01529, EC 5.1.3.1). Catalysed by ribulose-phosphate 3-epimerase: BED41_13090.
5. D-Ribulose 5-phosphate <=> D-Ribose 5-phosphate. Reaction R01056. No gene is listed for this step.

[Reaction sequence 12 (genes listed for only part of it)]
1. L-Glutamate => LysW-L-glutamate. Reaction R10929. No gene is listed for this step.
2. LysW-L-glutamate => LysW-L-glutamyl 5-phosphate. LysW-L-glutamate + ATP <=> LysW-L-glutamyl 5-phosphate + ADP (R10930, EC 2.7.2.19). Catalysed by [amino group carrier protein]-L-2-aminoadipate/L-glutamate 6-kinase: BED41_13060.
3. LysW-L-glutamyl 5-phosphate => LysW-L-glutamate 5-semialdehyde. LysW-L-glutamyl 5-phosphate + NADPH + H+ <=> LysW-L-glutamate 5-semialdehyde + NADP+ + Orthophosphate (R10931, EC 1.2.1.106). Catalysed by [amino group carrier protein]-6-phospho-L-2-aminoadipate/5-phospho-L-glutamate reductase: BED41_13055.
4. LysW-L-glutamate 5-semialdehyde => LysW-L-ornithine. LysW-L-glutamate 5-semialdehyde + L-Glutamate <=> LysW-L-ornithine + 2-Oxoglutarate (R10932, EC 2.6.1.-). Catalysed by [amino-group carrier protein]-gamma-(L-lysyl/L-ornithyl)-L-glutamate aminotransferase: BED41_13065.
5. LysW-L-ornithine => L-Ornithine. LysW-L-ornithine + H2O <=> L-Ornithine + alpha-Aminoadipate carrier protein LysW (R10933, EC 3.5.1.132). Catalysed by [amino group carrier protein]-lysine/ornithine hydrolase: BED41_13070.

[Reaction sequence 13]
1. Chorismate <=> Prephenate (R01715, EC 5.4.99.5). Catalysed by chorismate mutase / prephenate dehydratase: BED41_05440, BED41_05445.
2. Prephenate => 3-(4-Hydroxyphenyl)pyruvate. Prephenate + NAD+ <=> 3-(4-Hydroxyphenyl)pyruvate + CO2 + NADH + H+ (R01728, EC 1.3.1.12). Catalysed by prephenate dehydrogenase: BED41_05460.
3. 3-(4-Hydroxyphenyl)pyruvate => L-Tyrosine. L-Tyrosine + 2-Oxoglutarate <=> 3-(4-Hydroxyphenyl)pyruvate + L-Glutamate (R00734, EC 2.6.1.1, 2.6.1.9). Catalysed by aspartate aminotransferase: BED41_10895; histidinol-phosphate aminotransferase: BED41_14820.

[Reaction sequence 14 (genes listed for only part of it)]
1. 3-Phospho-D-glycerate <=> 3-Phosphonooxypyruvate. 3-Phospho-D-glycerate + NAD+ <=> 3-Phosphonooxypyruvate + NADH + H+ (R01513, EC 1.1.1.95). Catalysed by D-3-phosphoglycerate dehydrogenase / 2-oxoglutarate reductase: BED41_03610, BED41_07800.
2. 3-Phosphonooxypyruvate <=> O-Phospho-L-serine. Reaction R04173. No gene is listed for this step.
3. O-Phospho-L-serine => L-Serine. O-Phospho-L-serine + H2O <=> L-Serine + Orthophosphate (R00582, EC 3.1.3.3). Catalysed by phosphoserine phosphatase: BED41_07805.

[Reaction sequence 15 (genes listed for only part of it)]
1. D-Ribulose 5-phosphate + Formaldehyde <=> D-arabino-Hex-3-ulose 6-phosphate. Reaction R05338. No gene is listed for this step.
2. D-arabino-Hex-3-ulose 6-phosphate <=> D-Fructose 6-phosphate. Reaction R05339. No gene is listed for this step.
3. D-Fructose 6-phosphate <=> D-Fructose 1,6-bisphosphate. ATP + D-Fructose 6-phosphate <=> ADP + D-Fructose 1,6-bisphosphate (R00756, EC 2.7.1.11). Catalysed by 6-phosphofructokinase 1: BED41_06970.
4. D-Fructose 1,6-bisphosphate <=> D-Glyceraldehyde 3-phosphate. D-Fructose 1,6-bisphosphate <=> Glycerone phosphate + D-Glyceraldehyde 3-phosphate (R01068, EC 4.1.2.13). Catalysed by fructose-bisphosphate aldolase, class II: BED41_12205.

[Further reactions]
* 3-Dehydroquinate => 3-Dehydroshikimate. 3-Dehydroquinate <=> 3-Dehydroshikimate + H2O (R03084, EC 4.2.1.10). Catalysed by 3-dehydroquinate dehydratase I: BED41_01790.
* 3-Dehydroshikimate => Shikimate. Shikimate + NADP+ <=> 3-Dehydroshikimate + NADPH + H+ (R02413, EC 1.1.1.25). Catalysed by shikimate dehydrogenase: BED41_01880.
* Shikimate 3-phosphate => 5-O-(1-Carboxyvinyl)-3-phosphoshikimate. Phosphoenolpyruvate + Shikimate 3-phosphate <=> Orthophosphate + 5-O-(1-Carboxyvinyl)-3-phosphoshikimate (R03460, EC 2.5.1.19). Catalysed by 3-phosphoshikimate 1-carboxyvinyltransferase: BED41_05455.
* 5-O-(1-Carboxyvinyl)-3-phosphoshikimate => Chorismate. 5-O-(1-Carboxyvinyl)-3-phosphoshikimate <=> Chorismate + Orthophosphate (R01714, EC 4.2.3.5). Catalysed by chorismate synthase: BED41_05450.
* L-Threonine => 2-Oxobutanoate. L-Threonine <=> 2-Oxobutanoate + Ammonia (R00996, EC 4.3.1.19). Catalysed by threonine dehydratase: BED41_00980, BED41_03945.
* L-Methionine => S-Adenosyl-L-methionine. Orthophosphate + Diphosphate + S-Adenosyl-L-methionine <=> ATP + L-Methionine + H2O (R00177, EC 2.5.1.6). Catalysed by S-adenosylmethionine synthetase: BED41_06960.
* (S)-1-Pyrroline-5-carboxylate => L-Proline. L-Proline + NADP+ <=> (S)-1-Pyrroline-5-carboxylate + NADPH + H+ (R01251, EC 1.5.1.2). Catalysed by pyrroline-5-carboxylate reductase: BED41_04340, BED41_04375, BED41_04635, BED41_11805, BED41_14745, BED41_15100.
* (R)-2-Methylmalate => 2-Methylmaleate. (R)-2-Methylmalate <=> 2-Methylmaleate + H2O (R03896, EC 4.2.1.35). Catalysed by 3-isopropylmalate/(R)-2-methylmalate dehydratase large subunit: BED41_00580, BED41_02025, BED41_02035; 3-isopropylmalate/(R)-2-methylmalate dehydratase small subunit: BED41_00585, leuD (BED41_02030), BED41_02040.
* 2-Methylmaleate => D-erythro-3-Methylmalate. 2-Methylmaleate + H2O <=> D-erythro-3-Methylmalate (R03898, EC 4.2.1.35). Catalysed by 3-isopropylmalate/(R)-2-methylmalate dehydratase large subunit: BED41_00580, BED41_02025, BED41_02035; 3-isopropylmalate/(R)-2-methylmalate dehydratase small subunit: BED41_00585, leuD, BED41_02040.
* Prephenate => Phenylpyruvate. Prephenate <=> Phenylpyruvate + H2O + CO2 (R01373, EC 4.2.1.51). Catalysed by chorismate mutase / prephenate dehydratase: BED41_05440, BED41_05445.
* Phenylpyruvate => L-Phenylalanine. L-Phenylalanine + 2-Oxoglutarate <=> Phenylpyruvate + L-Glutamate (R00694, EC 2.6.1.1, 2.6.1.9). Catalysed by aspartate aminotransferase: BED41_10895; histidinol-phosphate aminotransferase: BED41_14820.
* Isocitrate => 2-Oxoglutarate. Isocitrate + NADP+ <=> 2-Oxoglutarate + CO2 + NADPH + H+ (R00267, EC 1.1.1.42). Catalysed by isocitrate dehydrogenase: BED41_03190.
* Isocitrate => 2-Oxoglutarate. Isocitrate + NAD+ <=> 2-Oxoglutarate + CO2 + NADH + H+ (R00709, EC 1.1.1.41). Catalysed by isocitrate dehydrogenase (NAD+): BED41_02045.
* L-Arogenate => L-Phenylalanine. L-Arogenate <=> L-Phenylalanine + H2O + CO2 (R00691, EC 4.2.1.51). Catalysed by chorismate mutase / prephenate dehydratase: BED41_05440, BED41_05445.
* D-Ribose 5-phosphate => 5-Phospho-alpha-D-ribose 1-diphosphate. ATP + D-Ribose 5-phosphate <=> AMP + 5-Phospho-alpha-D-ribose 1-diphosphate (R01049, EC 2.7.6.1). Catalysed by ribose-phosphate pyrophosphokinase: BED41_06695.
* 3-Methyl-2-oxobutanoic acid => alpha-Isopropylmalate. alpha-Isopropylmalate + CoA <=> Acetyl-CoA + 3-Methyl-2-oxobutanoic acid + H2O (R01213, EC 2.3.3.13). Catalysed by 2-isopropylmalate synthase: BED41_01510.
* alpha-Isopropylmalate => (2R,3S)-3-Isopropylmalate. (2R,3S)-3-Isopropylmalate <=> alpha-Isopropylmalate (R10170, EC 4.2.1.33). Catalysed by 3-isopropylmalate/(R)-2-methylmalate dehydratase large subunit: BED41_00580, BED41_02025, BED41_02035; 3-isopropylmalate/(R)-2-methylmalate dehydratase small subunit: BED41_00585, leuD, BED41_02040.
* L-Aspartate <=> Oxaloacetate. L-Aspartate + 2-Oxoglutarate <=> Oxaloacetate + L-Glutamate (R00355, EC 2.6.1.1). Catalysed by aspartate aminotransferase: BED41_10895.
* L-Aspartate => L-Alanine. L-Aspartate <=> L-Alanine + CO2 (R00397, EC 4.1.1.12). Catalysed by aspartate 4-decarboxylase: BED41_13885.
* L-Aspartate => L-Asparagine. ATP + L-Aspartate + L-Glutamine + H2O <=> AMP + Diphosphate + L-Asparagine + L-Glutamate (R00578, EC 6.3.5.4). Catalysed by asparagine synthase (glutamine-hydrolysing): BED41_09430.
* L-Glutamate => L-Glutamine. ATP + L-Glutamate + Ammonia <=> ADP + Orthophosphate + L-Glutamine (R00253, EC 6.3.1.2). Catalysed by glutamine synthetase: BED41_00805, BED41_08895, BED41_15805.
* L-Glutamine => L-Glutamate. 2 L-Glutamate + NADP+ <=> L-Glutamine + 2-Oxoglutarate + NADPH + H+ (R00114, EC 1.4.1.13). Catalysed by glutamate synthase (NADPH) small chain: BED41_08820.
* L-Threonine <=> Glycine. L-Threonine <=> Glycine + Acetaldehyde (R00751, EC 4.1.2.48). Catalysed by threonine aldolase: BED41_02675, BED41_15730.
* L-Serine => Pyruvate. L-Serine <=> Pyruvate + Ammonia (R00220, EC 4.3.1.17, 4.3.1.19). Catalysed by L-serine dehydratase: BED41_01675, BED41_09580, BED41_13005, BED41_13010; threonine dehydratase: BED41_00980, BED41_03945.
* (S)-1-Pyrroline-5-carboxylate => L-Proline. L-Proline + NAD+ <=> (S)-1-Pyrroline-5-carboxylate + NADH + H+ (R01248, EC 1.5.1.2). Catalysed by pyrroline-5-carboxylate reductase: BED41_04340, BED41_04375, BED41_04635, BED41_11805, BED41_14745, BED41_15100.
* O-Phospho-L-serine => L-Cysteine. O-Phospho-L-serine + Hydrogen sulfide <=> L-Cysteine + Orthophosphate (R07274, EC 2.5.1.47). Catalysed by cysteine synthase: BED41_07230.
* L-Leucine <=> 4-Methyl-2-oxopentanoate. L-Leucine + 2-Oxoglutarate <=> 4-Methyl-2-oxopentanoate + L-Glutamate (R01090, EC 2.6.1.42). Catalysed by branched-chain amino acid aminotransferase: BED41_03640, BED41_07885, BED41_11505.

Name of this pathway: Biosynthesis of amino acids - Cloacibacillus porcorum
KEGG pathway cpor01230
Class: Pathway map

[Modules complete in this genome]
* Valine/isoleucine biosynthesis, pyruvate => valine / 2-oxobutanoate => isoleucine (M00019)
* Cysteine biosynthesis, serine => cysteine (M00021)
* Lysine biosynthesis, mediated by LysW, 2-aminoadipate => lysine (M00031)
* Glycolysis, core module involving three-carbon compounds (M00002)
* PRPP biosynthesis, ribose-5P => PRPP (M00005)
* Threonine biosynthesis, aspartate => homoserine => threonine (M00018)
* Isoleucine biosynthesis, threonine => 2-oxobutanoate => isoleucine (M00570)
* Arginine biosynthesis, ornithine => arginine (M00844)
